Folate Metabolism in an organism or community that the file does not name
Subsystem of ML_bin_9_pep (JianfengLiu1/Biohydrogen_GEMs_iMeta), a genome-scale metabolic model of an organism or community that the file does not name. It holds 6 reactions and 8 genes.
The model file names no subsystems; reactions are grouped by the subsystem or pathway that their identifiers have in BiGG, VMH, KEGG or MetaCyc, so a group may be only a fragment of its pathway.

1. Formate-tetrahydrofolate ligase (FTHFLi), EC 6.3.4.3
   ATP + Formate + 5,6,7,8-Tetrahydrofolate -> 10-Formyltetrahydrofolate + ADP + Phosphate  (cytosol)
   Genes: ML_bin_9_GM001744

2. Methenyltetrahydrofolate cyclohydrolase (MTHFC), EC 1.5.1.15, 3.5.4.9
   H2O + 5,10-Methenyltetrahydrofolate <-> 10-Formyltetrahydrofolate + H+  (cytosol)
   Genes: ML_bin_9_GM001130 or ML_bin_9_GM001744

3. Glycine Cleavage System (GLYCL), EC 1.4.4.2, 1.8.1.4, 2.1.2.10
   Glycine + Nicotinamide adenine dinucleotide + 5,6,7,8-Tetrahydrofolate -> CO2 + 5,10-Methylenetetrahydrofolate + Nicotinamide adenine dinucleotide - reduced + Ammonium  (cytosol)
   Genes: ML_bin_9_GM000597 or (ML_bin_9_GM000597 and ML_bin_9_GM001413) or (ML_bin_9_GM001412 and ML_bin_9_GM001414 and ML_bin_9_GM001415)

4. Methylenetetrahydrofolate dehydrogenase (NADP) (MTHFD), EC 1.5.1.5
   5,10-Methylenetetrahydrofolate + Nicotinamide adenine dinucleotide phosphate <-> 5,10-Methenyltetrahydrofolate + Nicotinamide adenine dinucleotide phosphate - reduced  (cytosol)
   Genes: ML_bin_9_GM001130

5. Methylenetetrahydrofolate dehydrogenase  NAD (MTHFD2i), EC 1.5.1.15
   5,10-Methylenetetrahydrofolate + Nicotinamide adenine dinucleotide -> 5,10-Methenyltetrahydrofolate + Nicotinamide adenine dinucleotide - reduced  (cytosol)
   Genes: ML_bin_9_GM001130

6. 5 10 methylenetetrahydrofolatereductase  NADPH (MTHFR3), EC 1.5.1.20
   2 H+ + 5,10-Methylenetetrahydrofolate + Nicotinamide adenine dinucleotide phosphate - reduced -> 5-Methyltetrahydrofolate + Nicotinamide adenine dinucleotide phosphate  (cytosol)
   Genes: ML_bin_9_GM000964

Genes: ML_bin_9_GM001744, ML_bin_9_GM000597, ML_bin_9_GM001413, ML_bin_9_GM001412, ML_bin_9_GM001414, ML_bin_9_GM001415, ML_bin_9_GM001130, ML_bin_9_GM000964